KBase model GCF_000248095.2: Arginine and proline metabolism
Organism: Limosilactobacillus mucosae LM1
16 reactions and 15 genes.
The model file names no subsystems; reactions are grouped by the subsystem or pathway that their identifiers have in BiGG, VMH, KEGG or MetaCyc, so a group may be only a fragment of its pathway.

1. L-Arginine iminohydrolase, EC 3.5.3.6
   H2O + L-Arginine -> NH3 + Citrulline  (cytosol)
   Genes: LBLM1_RS10025

2. N2-Acetyl-L-ornithine:2-oxoglutarate aminotransferase, EC 2.6.1.11
   2-Oxoglutarate + N-Acetylornithine <-> L-Glutamate + 2-Acetamido-5-oxopentanoate  (cytosol)
   Genes: LBLM1_RS02335

3. ATP:L-glutamate 5-phosphotransferase, EC 2.7.2.11
   ATP + L-Glutamate <-> ADP + L-Glutamyl 5-phosphate  (cytosol)
   Genes: LBLM1_RS06375

4. L-glutamate-5-semialdehyde:NADP+ 5-oxidoreductase (phosphorylating), EC 1.2.1.41
   NADPH + H+ + L-Glutamyl 5-phosphate -> NADP + Phosphate + L-Glutamate5-semialdehyde  (cytosol)
   Genes: LBLM1_RS06370

5. L-glutamate 5-semialdehyde dehydratase (spontaneous)
   L-Glutamate5-semialdehyde -> H2O + H+ + 1-Pyrroline-5-carboxylate  (cytosol)

6. L-Proline:NADP+ 5-oxidoreductase, EC 1.5.1.2
   NADP + L-Proline <-> NADPH + 2 H+ + 1-Pyrroline-5-carboxylate  (cytosol)
   Genes: LBLM1_RS01830

7. L-Proline:NAD+ 5-oxidoreductase, EC 1.5.1.2
   NAD + L-Proline <-> NADH + 2 H+ + 1-Pyrroline-5-carboxylate  (cytosol)
   Genes: LBLM1_RS01830

8. Acetyl-CoA:L-glutamate N-acetyltransferase, EC 2.3.1.1
   Acetyl-CoA + L-Glutamate -> CoA + H+ + N-Acetyl-L-glutamate  (cytosol)
   Genes: LBLM1_RS02325

9. N2-Acetyl-L-ornithine:L-glutamate N-acetyltransferase, EC 2.3.1.35
   L-Glutamate + N-Acetylornithine <-> Ornithine + N-Acetyl-L-glutamate  (cytosol)
   Genes: LBLM1_RS02325

10. N2-Acetyl-L-ornithine amidohydrolase, EC 3.5.1.14, 3.5.1.16
   H2O + N-Acetylornithine <-> Acetate + Ornithine  (cytosol)
   Genes: LBLM1_RS04890 and LBLM1_RS10200 and LBLM1_RS08515

11. Carbamoyl-phosphate:L-ornithine carbamoyltransferase, EC 2.1.3.3
   Ornithine + Carbamoylphosphate -> Phosphate + H+ + Citrulline  (cytosol)
   Genes: LBLM1_RS10645

12. L-ornithine carboxy-lyase (putrescine-forming), EC 4.1.1.17
   Ornithine + H+ -> CO2 + Putrescine  (cytosol)

13. ATP:N-acetyl-L-glutamate 5-phosphotransferase, EC 2.7.2.8
   ATP + N-Acetyl-L-glutamate <-> ADP + n-acetylglutamyl-phosphate  (cytosol)
   Genes: LBLM1_RS02330

14. N-acetyl-L-glutamate-5-semialdehyde:NADP+ 5-oxidoreductase (phosphrylating), EC 1.2.1.38
   NADPH + H+ + n-acetylglutamyl-phosphate -> NADP + Phosphate + 2-Acetamido-5-oxopentanoate  (cytosol)
   Genes: LBLM1_RS02320

15. 4-Guanidinobutanamide amidohydrolase, EC 3.5.1.4
   H2O + 4-Guanidinobutanamide -> NH3 + 4-Guanidinobutanoate  (cytosol)
   Genes: LBLM1_RS06285

16. Urea-1-carboxylate amidohydrolase, EC 3.5.1.54
   H2O + 3 H+ + Allophanate -> 2 CO2 + 2 NH3  (cytosol)
   Genes: LBLM1_RS04810 and LBLM1_RS04805

Genes: LBLM1_RS06375, LBLM1_RS02325, LBLM1_RS10025, LBLM1_RS02335, LBLM1_RS06285, LBLM1_RS02330, LBLM1_RS01830, LBLM1_RS04890, LBLM1_RS10200, LBLM1_RS08515, LBLM1_RS06370, LBLM1_RS02320, LBLM1_RS04810, LBLM1_RS04805, LBLM1_RS10645